Pyrimidine metabolism in Limosilactobacillus reuteri
Subsystem of Lactobacillus reuteri strain KLR2004 (Tjmoutinho/Lactobacillus), a genome-scale metabolic model of Limosilactobacillus reuteri. It holds 43 reactions and 38 genes.
The model file names no subsystems; reactions are grouped by the subsystem or pathway that their identifiers have in BiGG, VMH, KEGG or MetaCyc, so a group may be only a fragment of its pathway.

1. ATP:CMP phosphotransferase, EC 2.7.4.14, 2.7.4.25
   ATP + CMP + H+ ⇌ ADP + CDP  (cytosol)
   Genes: 1598_._304_._peg_._1653

2. 2'-Deoxycytidine diphosphate:oxidized-thioredoxin 2'-oxidoreductase, EC 1.17.4.1
   CDP + trdrd → H2O + dCDP + trdox  (cytosol)
   Genes: 1598_._304_._peg_._1185 and 1598_._304_._peg_._732 and 1598_._304_._peg_._733

3. ATP:dCDP phosphotransferase, EC 2.7.4.6
   ATP + dCDP ⇌ ADP + dCTP  (cytosol)
   Genes: 1598_._304_._peg_._514

4. ATP:dCMP phosphotransferase, EC 2.7.4.14, 2.7.4.25
   ATP + H+ + dCMP ⇌ ADP + dCDP  (cytosol)
   Genes: 1598_._304_._peg_._1653

5. NADPH:oxidized-thioredoxin oxidoreductase, EC 1.6.4.5, 1.8.1.9
   NADPH + H+ + trdox ⇌ NADP + trdrd  (cytosol)
   Genes: 1598_._304_._peg_._1539 or 1598_._304_._peg_._1761

6. 2'-Deoxyuridine 5'-triphosphate:oxydized-thioredoxin 2'-oxidoreductase, EC 1.17.4.2
   CTP + trdrd → H2O + dCTP + trdox  (cytosol)
   Genes: 1598_._304_._peg_._931

7. 2'-Deoxyuridine 5'-triphosphate:oxydized-thioredoxin 2'-oxidoreductase, EC 1.17.4.2
   UTP + trdrd → H2O + dUTP + trdox  (cytosol)
   Genes: 1598_._304_._peg_._931

8. ATP:dUDP phosphotransferase, EC 2.7.4.6
   ATP + dUDP ⇌ ADP + dUTP  (cytosol)
   Genes: 1598_._304_._peg_._514

9. dUTP nucleotidohydrolase, EC 3.6.1.19, 3.6.1.23
   H2O + dUTP → PPi + 2 H+ + dUMP  (cytosol)
   Genes: 1598_._304_._peg_._108 or 1598_._304_._peg_._1435

10. ATP:deoxyuridine 5'-phosphotransferase, EC 2.7.1.21
   ATP + Deoxyuridine ⇌ ADP + H+ + dUMP  (cytosol)
   Genes: 1598_._304_._peg_._323

11. ATP:dUMP phosphotransferase, EC 2.7.4.4, 2.7.4.9
   ATP + H+ + dUMP ⇌ ADP + dUDP  (cytosol)
   Genes: 1598_._304_._peg_._1134 or 1598_._304_._peg_._1557

12. 5,10-Methylenetetrahydrofolate:dUMP C-methyltransferase, EC 2.1.1.45
   5-10-Methylenetetrahydrofolate + dUMP → dTMP + Dihydrofolate  (cytosol)
   Genes: 1598_._304_._peg_._1646

13. ATP:thymidine 5'-phosphotransferase, EC 2.7.1.21
   ATP + Thymidine ⇌ ADP + H+ + dTMP  (cytosol)
   Genes: 1598_._304_._peg_._323

14. ATP:dTMP phosphotransferase, EC 2.7.4.12, 2.7.4.13, 2.7.4.9
   ATP + H+ + dTMP ⇌ ADP + dTDP  (cytosol)
   Genes: 1598_._304_._peg_._725

15. ATP:dTDP phosphotransferase, EC 2.7.4.6
   ATP + dTDP ⇌ ADP + TTP  (cytosol)
   Genes: 1598_._304_._peg_._514

16. 2'-Deoxyuridine 5'-diphosphate:oxidized-thioredoxin 2'-oxidoreductase, EC 1.17.4.1
   UDP + trdrd → H2O + dUDP + trdox  (cytosol)
   Genes: 1598_._304_._peg_._1185 and 1598_._304_._peg_._732 and 1598_._304_._peg_._733

17. ATP:CDP phosphotransferase, EC 2.7.4.6
   ATP + CDP ⇌ ADP + CTP  (cytosol)
   Genes: 1598_._304_._peg_._514

18. UTP:ammonia ligase(ADP-forming), EC 6.3.4.2
   ATP + NH3 + UTP ⇌ ADP + Phosphate + CTP + 2 H+  (cytosol)
   Genes: 1598_._304_._peg_._487 or (1598_._304_._peg_._1683 or 1598_._304_._peg_._1684)

19. dCMP aminohydrolase, EC 3.5.4.12
   H2O + H+ + dCMP → NH3 + dUMP  (cytosol)
   Genes: 1598_._304_._peg_._1840

20. Orotidine-5'-phosphate:diphosphate phospho-alpha-D-ribosyl-transferase, EC 2.4.2.10
   PRPP + Orotate → PPi + H+ + Orotidylic acid  (cytosol)
   Genes: 1598_._304_._peg_._577 or 1598_._304_._peg_._562

21. orotidine-5'-phosphate carboxy-lyase (UMP-forming), EC 4.1.1.23
   H+ + Orotidylic acid → CO2 + UMP  (cytosol)
   Genes: 1598_._304_._peg_._578

22. GTP:uridine 5'-phosphotransferase, EC 2.7.1.48
   GTP + Uridine ⇌ GDP + H+ + UMP  (cytosol)
   Genes: 1598_._304_._peg_._807

23. ATP:UMP phosphotransferase, EC 2.7.4.14, 2.7.4.22, 2.7.4.4
   ATP + H+ + UMP ⇌ ADP + UDP  (cytosol)
   Genes: 1598_._304_._peg_._1042 or (1598_._304_._peg_._1134 or 1598_._304_._peg_._1557)

24. ATP:uridine 5'-phosphotransferase, EC 2.7.1.48
   ATP + Uridine ⇌ ADP + H+ + UMP  (cytosol)
   Genes: 1598_._304_._peg_._807

25. ITP:uridine 5'-phosphotransferase, EC 2.7.1.48
   ITP + Uridine ⇌ H+ + IDP + UMP  (cytosol)
   Genes: 1598_._304_._peg_._807

26. ITP:cytidine 5'-phosphotransferase, EC 2.7.1.48
   ITP + Cytidine ⇌ CMP + H+ + IDP  (cytosol)
   Genes: 1598_._304_._peg_._1653

27. (S)-Dihydroorotate amidohydrolase, EC 3.5.2.3
   H2O + S-Dihydroorotate ⇌ H+ + N-Carbamoyl-L-aspartate  (cytosol)
   Genes: 1598_._304_._peg_._580

28. GTP:cytidine 5'-phosphotransferase, EC 2.7.1.-, 2.7.1.48
   GTP + Cytidine ⇌ GDP + CMP + H+  (cytosol)
   Genes: 1598_._304_._peg_._807

29. 5-Methylcytosine aminohydrolase, EC 3.5.4.1
   H2O + H+ + 5-Methylcytosine → NH3 + Thymine  (cytosol)
   Genes: 1598_._304_._peg_._459

30. hydrogen-carbonate:L-glutamine amido-ligase (ADP-forming, carbamate-phosphorylating), EC 6.3.5.5
   H2O + 2 ATP + L-Glutamine + H2CO3 → 2 ADP + Phosphate + L-Glutamate + 2 H+ + Carbamoylphosphate  (cytosol)
   Genes: (1598_._304_._peg_._1391 or 1598_._304_._peg_._54) and (1598_._304_._peg_._1392 or 1598_._304_._peg_._53)

31. Carbamoyl-phosphate:L-aspartate carbamoyltransferase, EC 2.1.3.2
   L-Aspartate + Carbamoylphosphate → Phosphate + H+ + N-Carbamoyl-L-aspartate  (cytosol)
   Genes: 1598_._304_._peg_._581

32. ATP:cytidine 5'-phosphotransferase, EC 2.7.1.-, 2.7.1.213, 2.7.1.48
   ATP + Cytidine ⇌ ADP + CMP + H+  (cytosol)
   Genes: 1598_._304_._peg_._807

33. Deoxycytidine aminohydrolase, EC 3.5.4.14, 3.5.4.5
   H2O + H+ + Deoxycytidine → NH3 + Deoxyuridine  (cytosol)
   Genes: 1598_._304_._peg_._1142

34. deoxyuridine:orthophosphate 2-deoxy-D-ribosyltransferase, EC 2.4.2.1, 2.4.2.23, 2.4.2.3
   Phosphate + Deoxyuridine ⇌ Uracil + deoxyribose-1-phosphate  (cytosol)
   Genes: 1598_._304_._peg_._1451 or 1598_._304_._peg_._1450

35. uracil hydro-lyase (adding D-ribose 5-phosphate;pseudouridine-5'-phosphate-forming), EC 3.2.-.-, 4.2.1.70
   Uracil + ribose-5-phosphate → H2O + Pseudouridine 5'-phosphate  (cytosol)
   Genes: 1598_._304_._peg_._1390 and 1598_._304_._peg_._1658

36. UMP:diphosphate phospho-alpha-D-ribosyltransferase, EC 2.4.2.9
   Uracil + PRPP → PPi + H+ + UMP  (cytosol)
   Genes: 1598_._304_._peg_._328 and 1598_._304_._peg_._40

37. Uridine:phosphate alpha-D-ribosyltransferase, EC 2.4.2.2, 2.4.2.3
   Phosphate + Uridine ⇌ Uracil + Ribose 1-phosphate  (cytosol)
   Genes: 1598_._304_._peg_._1450

38. Cytidine:orthophosphate alpha-D-ribosyltransferase, EC 2.4.2.2
   Phosphate + Cytidine ⇌ Cytosine + Ribose 1-phosphate  (cytosol)
   Genes: 1598_._304_._peg_._1450

39. Cytosine aminohydrolase, EC 3.5.4.1
   H2O + H+ + Cytosine → NH3 + Uracil  (cytosol)
   Genes: 1598_._304_._peg_._459

40. Cytidine aminohydrolase, EC 3.5.4.5
   H2O + H+ + Cytidine → NH3 + Uridine  (cytosol)
   Genes: 1598_._304_._peg_._1142

41. ATP:UDP phosphotransferase, EC 2.7.4.6
   ATP + UDP ⇌ ADP + UTP  (cytosol)
   Genes: 1598_._304_._peg_._514

42. UTP:L-glutamine amido-ligase (ADP-forming), EC 6.3.4.2
   H2O + ATP + L-Glutamine + UTP → ADP + Phosphate + L-Glutamate + CTP + 2 H+  (cytosol)
   Genes: 1598_._304_._peg_._487 or (1598_._304_._peg_._1683 or 1598_._304_._peg_._1684)

43. UTP:cytidine 5'-phosphotransferase, EC 2.7.1.48
   UTP + Cytidine ⇌ UDP + CMP + H+  (cytosol)
   Genes: 1598_._304_._peg_._807